One subsystem of KBase model GCF_000144625.1, a genome-scale metabolic model of [Clostridium] saccharolyticum WM1: 3 reactions and 4 genes.
The model file names no subsystems; reactions are grouped by the subsystem or pathway that their identifiers have in BiGG, VMH, KEGG or MetaCyc, so a group may be only a fragment of its pathway.

1. L-cysteinylglycine dipeptidase, EC 3.4.11.1, 3.4.11.2, 3.4.11.23
   H2O + Cys-Gly <-> Glycine + L-Cysteine  (cytosol)
   Genes: (CLOSA_RS18845 and CLOSA_RS05545) or CLOSA_RS15290
   KEGG R00899

2. glutathione gamma-glutamylaminopeptidase, EC 2.3.2.2, 3.4.19.13
   L-Glutamate + Cys-Gly -> H2O + GSH  (cytosol)
   KEGG R00494

3. Glutathione:hydrogen-peroxide oxidoreductase, EC 1.11.1.9
   H2O2 + 2 GSH -> 2 H2O + Oxidized glutathione  (cytosol)
   Genes: CLOSA_RS16050
   KEGG R00274

Subsystem: Glutathione metabolism